Cardiolipin Biosynthesis CL(i-14:0/a-13:0/i-15:0/i-14:0)[rac] (SMP0589935)

Organism: Rattus norvegicus
Category: Metabolite Pathway / Metabolic
Propagated by homology from SMP0358727

Summary:
Cardiolipin (CL) is an important component of the inner mitochondrial membrane where it constitutes about 20% of the total lipid composition. It is essential for the optimal function of numerous enzymes that are involved in mitochondrial energy metabolism (Wikipedia). Cardiolipin biosynthesis occurs mainly in the mitochondria, but there also exists an alternative synthesis route for CDP-diacylglycerol that takes place in the endoplasmic reticulum. This second route may supplement this pathway. All membrane-localized enzymes are coloured dark green in the image. First, dihydroxyacetone phosphate (or glycerone phosphate) from glycolysis is used by the cytosolic enzyme glycerol-3-phosphate dehydrogenase [NAD(+)] to synthesize sn-glycerol 3-phosphate. Second, the mitochondrial outer membrane enzyme glycerol-3-phosphate acyltransferase esterifies an acyl-group to the sn-1 position of sn-glycerol 3-phosphate to form 1-acyl-sn-glycerol 3-phosphate (lysophosphatidic acid or LPA). Third, the enzyme 1-acyl-sn-glycerol-3-phosphate acyltransferase converts LPA into phosphatidic acid (PA or 1,2-diacyl-sn-glycerol 3-phosphate) by esterifying an acyl-group to the sn-2 position of the glycerol backbone. PA is then transferred to the inner mitochondrial membrane to continue cardiolipin synthesis. Fourth, magnesium-dependent phosphatidate cytidylyltransferase catalyzes the conversion of PA into CDP-diacylglycerol. Fifth, CDP-diacylglycerol--glycerol-3-phosphate 3-phosphatidyltransferase synthesizes phosphatidylglycerophosphate (PGP). Sixth, phosphatidylglycerophosphatase and protein-tyrosine phosphatase dephosphorylates PGP to form phosphatidylglycerol (PG). Last, cardiolipin synthase catalyzes the synthesis of cardiolipin by transferring a phosphatidyl group from a second CDP-diacylglycerol to PG. It requires a divalent metal cation cofactor.

References:
PMID 15057822, PMID 22673903, PMID 15489334, PMID 15632090